Model Exported from COBRA Toolbox (emilpaulitz/PCM): MetaCyc:pyrimidine deoxyribonucleotide phosphorylation
Organism: an organism or community that the file does not name
4 reactions and 1 gene.

1. ATP:dTDP phosphotransferase (R02093)
   Adenosine 5-triphosphate + H+, proton + dTDP → Adenosine 5-diphosphate + dTTP  (chloroplast)
   Genes: ATYo_0_5G61860

2. ATP:dTDP phosphotransferase (reversible) (R02093_REV)
   Adenosine 5-diphosphate + dTTP → Adenosine 5-triphosphate + H+, proton + dTDP  (chloroplast)
   Genes: ATYo_0_5G61860

3. ATP:dCDP phosphotransferase (R02326)
   Adenosine 5-triphosphate + H+, proton + dCDP → Adenosine 5-diphosphate + dCTP  (chloroplast)
   Genes: ATYo_0_5G61860

4. ATP:dCDP phosphotransferase (reversible) (R02326_REV)
   Adenosine 5-diphosphate + dCTP → Adenosine 5-triphosphate + H+, proton + dCDP  (chloroplast)
   Genes: ATYo_0_5G61860